Tetrahydrobiopterin metabolism in Escherichia coli EC4203
Subsystem of AGORA2 Escherichia coli EC4203, a genome-scale metabolic model of Escherichia coli EC4203, version 2.01. It holds 3 reactions and 2 genes.

- 6,7-dihydrobiopterin + H+ + NADH → NAD+ + 5,6,7,8-tetrahydrobiopterin in the cytosol. 6, 7-Dihydropteridine Reductase (EC 1.5.1.34), encoded by ECEC4203_RS22670.
- GTP + H2O → 7,8-dihydroneopterin 3-triphosphate(4-) + Formate + H+ in the cytosol. GTP Cyclohydrolase I (EC 3.5.4.16), encoded by 1005523.3.2771_1.peg.
- 6,7-dihydrobiopterin + H+ + NADPH → NADP+ + 5,6,7,8-tetrahydrobiopterin in the cytosol. NADPH:6, 7-Dihydropteridine Oxidoreductase Ec:1.5.1.34, encoded by ECEC4203_RS22670.